ME_matrix_GlcAer_WT (opencobra/cobratoolbox): Reactions with no subsystem (part 463 of 494)
Organism: an organism or community that the file does not name
61636 reactions.

- 6 RF1_mono + 6 RF3_mono.GDP + 6 Rrf_mono + rib_70_elo2_b3309_6_cplx <-> tl_term_b3309_6_rib_cplx. tl_term_b3309_6_rib1, no gene assigned.
- 6 GTP C10H12N5O14P3 + 12 H2O + tl_term_b3309_6_rib_cplx -> 6 EF-G.GDP + 6 EF-Tu.GDP + 6 RF1_mono_inact + 6 RF3_mono.GDP_inact + 6 Rrf_mono_inact + 6 b3309 [aa] + b3309_mRNA_2 + 6 GDP C10H12N5O11P2 + 18 H+ + 6 lys1_tRNA + 18 Phosphate + 6 rib_70. tl_term_b3309_6_rib2, no gene assigned.
- 6 RF2_mono + 6 RF3_mono.GDP + 6 Rrf_mono + rib_70_elo2_b3309_6_cplx <-> tl_term_b3309_6_rib_cplx2. tl_term_b3309_6_rib_RF2_1, no gene assigned.
- 6 GTP C10H12N5O14P3 + 12 H2O + tl_term_b3309_6_rib_cplx2 -> 6 EF-G.GDP + 6 EF-Tu.GDP + 6 RF2_mono_inact + 6 RF3_mono.GDP_inact + 6 Rrf_mono_inact + 6 b3309 [aa] + b3309_mRNA_2 + 6 GDP C10H12N5O11P2 + 18 H+ + 6 lys1_tRNA + 18 Phosphate + 6 rib_70. tl_term_b3309_6_rib_RF2_2, no gene assigned.
- RF1_mono + RF3_mono.GDP + Rrf_mono + rib_70_elo2_b3310_1_cplx <-> tl_term_b3310_1_rib_cplx. tl_term_b3310_1_rib1, no gene assigned.
- GTP C10H12N5O14P3 + 2 H2O + tl_term_b3310_1_rib_cplx -> EF-G.GDP + EF-Tu.GDP + RF1_mono_inact + RF3_mono.GDP_inact + Rrf_mono_inact + b3310 [aa] + b3310_mRNA_2 + GDP C10H12N5O11P2 + 3 H+ + leuU_tRNA + 3 Phosphate + rib_70. tl_term_b3310_1_rib2, no gene assigned.
- b3310_mRNA_2 -> b3310_mRNA_1 + b3310_min_slack + b3310_max_slack. b3310_CONV2, no gene assigned.
- RF2_mono + RF3_mono.GDP + Rrf_mono + rib_70_elo2_b3310_1_cplx <-> tl_term_b3310_1_rib_cplx2. tl_term_b3310_1_rib_RF2_1, no gene assigned.
- GTP C10H12N5O14P3 + 2 H2O + tl_term_b3310_1_rib_cplx2 -> EF-G.GDP + EF-Tu.GDP + RF2_mono_inact + RF3_mono.GDP_inact + Rrf_mono_inact + b3310 [aa] + b3310_mRNA_2 + GDP C10H12N5O11P2 + 3 H+ + leuU_tRNA + 3 Phosphate + rib_70. tl_term_b3310_1_rib_RF2_2, no gene assigned.
- 3 RF1_mono + 3 RF3_mono.GDP + 3 Rrf_mono + rib_70_elo2_b3310_3_cplx <-> tl_term_b3310_3_rib_cplx. tl_term_b3310_3_rib1, no gene assigned.
- 3 GTP C10H12N5O14P3 + 6 H2O + tl_term_b3310_3_rib_cplx -> 3 EF-G.GDP + 3 EF-Tu.GDP + 3 RF1_mono_inact + 3 RF3_mono.GDP_inact + 3 Rrf_mono_inact + 3 b3310 [aa] + b3310_mRNA_2 + 3 GDP C10H12N5O11P2 + 9 H+ + 3 leuU_tRNA + 9 Phosphate + 3 rib_70. tl_term_b3310_3_rib2, no gene assigned.
- 3 RF2_mono + 3 RF3_mono.GDP + 3 Rrf_mono + rib_70_elo2_b3310_3_cplx <-> tl_term_b3310_3_rib_cplx2. tl_term_b3310_3_rib_RF2_1, no gene assigned.
- 3 GTP C10H12N5O14P3 + 6 H2O + tl_term_b3310_3_rib_cplx2 -> 3 EF-G.GDP + 3 EF-Tu.GDP + 3 RF2_mono_inact + 3 RF3_mono.GDP_inact + 3 Rrf_mono_inact + 3 b3310 [aa] + b3310_mRNA_2 + 3 GDP C10H12N5O11P2 + 9 H+ + 3 leuU_tRNA + 9 Phosphate + 3 rib_70. tl_term_b3310_3_rib_RF2_2, no gene assigned.
- 7 RF1_mono + 7 RF3_mono.GDP + 7 Rrf_mono + rib_70_elo2_b3310_7_cplx <-> tl_term_b3310_7_rib_cplx. tl_term_b3310_7_rib1, no gene assigned.
- 7 GTP C10H12N5O14P3 + 14 H2O + tl_term_b3310_7_rib_cplx -> 7 EF-G.GDP + 7 EF-Tu.GDP + 7 RF1_mono_inact + 7 RF3_mono.GDP_inact + 7 Rrf_mono_inact + 7 b3310 [aa] + b3310_mRNA_2 + 7 GDP C10H12N5O11P2 + 21 H+ + 7 leuU_tRNA + 21 Phosphate + 7 rib_70. tl_term_b3310_7_rib2, no gene assigned.
- 7 RF2_mono + 7 RF3_mono.GDP + 7 Rrf_mono + rib_70_elo2_b3310_7_cplx <-> tl_term_b3310_7_rib_cplx2. tl_term_b3310_7_rib_RF2_1, no gene assigned.
- 7 GTP C10H12N5O14P3 + 14 H2O + tl_term_b3310_7_rib_cplx2 -> 7 EF-G.GDP + 7 EF-Tu.GDP + 7 RF2_mono_inact + 7 RF3_mono.GDP_inact + 7 Rrf_mono_inact + 7 b3310 [aa] + b3310_mRNA_2 + 7 GDP C10H12N5O11P2 + 21 H+ + 7 leuU_tRNA + 21 Phosphate + 7 rib_70. tl_term_b3310_7_rib_RF2_2, no gene assigned.
- RF1_mono + RF3_mono.GDP + Rrf_mono + rib_70_elo2_b3311_1_cplx <-> tl_term_b3311_1_rib_cplx. tl_term_b3311_1_rib1, no gene assigned.
- GTP C10H12N5O14P3 + 2 H2O + tl_term_b3311_1_rib_cplx -> EF-G.GDP + EF-Tu.GDP + RF1_mono_inact + RF3_mono.GDP_inact + Rrf_mono_inact + b3311 [aa] + b3311_mRNA_2 + GDP C10H12N5O11P2 + 3 H+ + leu1_tRNA + 3 Phosphate + rib_70. tl_term_b3311_1_rib2, no gene assigned.
- b3311_mRNA_2 -> b3311_mRNA_1 + b3311_min_slack + b3311_max_slack. b3311_CONV2, no gene assigned.
- RF2_mono + RF3_mono.GDP + Rrf_mono + rib_70_elo2_b3311_1_cplx <-> tl_term_b3311_1_rib_cplx2. tl_term_b3311_1_rib_RF2_1, no gene assigned.
- GTP C10H12N5O14P3 + 2 H2O + tl_term_b3311_1_rib_cplx2 -> EF-G.GDP + EF-Tu.GDP + RF2_mono_inact + RF3_mono.GDP_inact + Rrf_mono_inact + b3311 [aa] + b3311_mRNA_2 + GDP C10H12N5O11P2 + 3 H+ + leu1_tRNA + 3 Phosphate + rib_70. tl_term_b3311_1_rib_RF2_2, no gene assigned.
- 2 RF1_mono + 2 RF3_mono.GDP + 2 Rrf_mono + rib_70_elo2_b3311_2_cplx <-> tl_term_b3311_2_rib_cplx. tl_term_b3311_2_rib1, no gene assigned.
- 2 GTP C10H12N5O14P3 + 4 H2O + tl_term_b3311_2_rib_cplx -> 2 EF-G.GDP + 2 EF-Tu.GDP + 2 RF1_mono_inact + 2 RF3_mono.GDP_inact + 2 Rrf_mono_inact + 2 b3311 [aa] + b3311_mRNA_2 + 2 GDP C10H12N5O11P2 + 6 H+ + 2 leu1_tRNA + 6 Phosphate + 2 rib_70. tl_term_b3311_2_rib2, no gene assigned.
- 2 RF2_mono + 2 RF3_mono.GDP + 2 Rrf_mono + rib_70_elo2_b3311_2_cplx <-> tl_term_b3311_2_rib_cplx2. tl_term_b3311_2_rib_RF2_1, no gene assigned.
- 2 GTP C10H12N5O14P3 + 4 H2O + tl_term_b3311_2_rib_cplx2 -> 2 EF-G.GDP + 2 EF-Tu.GDP + 2 RF2_mono_inact + 2 RF3_mono.GDP_inact + 2 Rrf_mono_inact + 2 b3311 [aa] + b3311_mRNA_2 + 2 GDP C10H12N5O11P2 + 6 H+ + 2 leu1_tRNA + 6 Phosphate + 2 rib_70. tl_term_b3311_2_rib_RF2_2, no gene assigned.
- 4 RF1_mono + 4 RF3_mono.GDP + 4 Rrf_mono + rib_70_elo2_b3311_4_cplx <-> tl_term_b3311_4_rib_cplx. tl_term_b3311_4_rib1, no gene assigned.
- 4 GTP C10H12N5O14P3 + 8 H2O + tl_term_b3311_4_rib_cplx -> 4 EF-G.GDP + 4 EF-Tu.GDP + 4 RF1_mono_inact + 4 RF3_mono.GDP_inact + 4 Rrf_mono_inact + 4 b3311 [aa] + b3311_mRNA_2 + 4 GDP C10H12N5O11P2 + 12 H+ + 4 leu1_tRNA + 12 Phosphate + 4 rib_70. tl_term_b3311_4_rib2, no gene assigned.
- 4 RF2_mono + 4 RF3_mono.GDP + 4 Rrf_mono + rib_70_elo2_b3311_4_cplx <-> tl_term_b3311_4_rib_cplx2. tl_term_b3311_4_rib_RF2_1, no gene assigned.
- 4 GTP C10H12N5O14P3 + 8 H2O + tl_term_b3311_4_rib_cplx2 -> 4 EF-G.GDP + 4 EF-Tu.GDP + 4 RF2_mono_inact + 4 RF3_mono.GDP_inact + 4 Rrf_mono_inact + 4 b3311 [aa] + b3311_mRNA_2 + 4 GDP C10H12N5O11P2 + 12 H+ + 4 leu1_tRNA + 12 Phosphate + 4 rib_70. tl_term_b3311_4_rib_RF2_2, no gene assigned.
- RF1_mono + RF3_mono.GDP + Rrf_mono + rib_70_elo2_b3312_1_cplx <-> tl_term_b3312_1_rib_cplx. tl_term_b3312_1_rib1, no gene assigned.
- GTP C10H12N5O14P3 + 2 H2O + tl_term_b3312_1_rib_cplx -> EF-G.GDP + EF-Tu.GDP + RF1_mono_inact + RF3_mono.GDP_inact + Rrf_mono_inact + ala1_tRNA + b3312 [aa] + b3312_mRNA_2 + GDP C10H12N5O11P2 + 3 H+ + 3 Phosphate + rib_70. tl_term_b3312_1_rib2, no gene assigned.
- b3312_mRNA_2 -> b3312_mRNA_1 + b3312_min_slack + b3312_max_slack. b3312_CONV2, no gene assigned.
- RF2_mono + RF3_mono.GDP + Rrf_mono + rib_70_elo2_b3312_1_cplx <-> tl_term_b3312_1_rib_cplx2. tl_term_b3312_1_rib_RF2_1, no gene assigned.
- GTP C10H12N5O14P3 + 2 H2O + tl_term_b3312_1_rib_cplx2 -> EF-G.GDP + EF-Tu.GDP + RF2_mono_inact + RF3_mono.GDP_inact + Rrf_mono_inact + ala1_tRNA + b3312 [aa] + b3312_mRNA_2 + GDP C10H12N5O11P2 + 3 H+ + 3 Phosphate + rib_70. tl_term_b3312_1_rib_RF2_2, no gene assigned.
- 3 RF1_mono + 3 RF3_mono.GDP + 3 Rrf_mono + rib_70_elo2_b3312_3_cplx <-> tl_term_b3312_3_rib_cplx. tl_term_b3312_3_rib1, no gene assigned.
- 3 GTP C10H12N5O14P3 + 6 H2O + tl_term_b3312_3_rib_cplx -> 3 EF-G.GDP + 3 EF-Tu.GDP + 3 RF1_mono_inact + 3 RF3_mono.GDP_inact + 3 Rrf_mono_inact + 3 ala1_tRNA + 3 b3312 [aa] + b3312_mRNA_2 + 3 GDP C10H12N5O11P2 + 9 H+ + 9 Phosphate + 3 rib_70. tl_term_b3312_3_rib2, no gene assigned.
- 3 RF2_mono + 3 RF3_mono.GDP + 3 Rrf_mono + rib_70_elo2_b3312_3_cplx <-> tl_term_b3312_3_rib_cplx2. tl_term_b3312_3_rib_RF2_1, no gene assigned.
- 3 GTP C10H12N5O14P3 + 6 H2O + tl_term_b3312_3_rib_cplx2 -> 3 EF-G.GDP + 3 EF-Tu.GDP + 3 RF2_mono_inact + 3 RF3_mono.GDP_inact + 3 Rrf_mono_inact + 3 ala1_tRNA + 3 b3312 [aa] + b3312_mRNA_2 + 3 GDP C10H12N5O11P2 + 9 H+ + 9 Phosphate + 3 rib_70. tl_term_b3312_3_rib_RF2_2, no gene assigned.
- RF1_mono + RF3_mono.GDP + Rrf_mono + rib_70_elo2_b3313_1_cplx <-> tl_term_b3313_1_rib_cplx. tl_term_b3313_1_rib1, no gene assigned.
- GTP C10H12N5O14P3 + 2 H2O + tl_term_b3313_1_rib_cplx -> EF-G.GDP + EF-Tu.GDP + RF1_mono_inact + RF3_mono.GDP_inact + Rrf_mono_inact + b3313 [aa] + b3313_mRNA_2 + GDP C10H12N5O11P2 + 3 H+ + met1_tRNA + 3 Phosphate + rib_70. tl_term_b3313_1_rib2, no gene assigned.
- b3313_mRNA_2 -> b3313_mRNA_1 + b3313_min_slack + b3313_max_slack. b3313_CONV2, no gene assigned.
- RF2_mono + RF3_mono.GDP + Rrf_mono + rib_70_elo2_b3313_1_cplx <-> tl_term_b3313_1_rib_cplx2. tl_term_b3313_1_rib_RF2_1, no gene assigned.
- GTP C10H12N5O14P3 + 2 H2O + tl_term_b3313_1_rib_cplx2 -> EF-G.GDP + EF-Tu.GDP + RF2_mono_inact + RF3_mono.GDP_inact + Rrf_mono_inact + b3313 [aa] + b3313_mRNA_2 + GDP C10H12N5O11P2 + 3 H+ + met1_tRNA + 3 Phosphate + rib_70. tl_term_b3313_1_rib_RF2_2, no gene assigned.
- 4 RF1_mono + 4 RF3_mono.GDP + 4 Rrf_mono + rib_70_elo2_b3313_4_cplx <-> tl_term_b3313_4_rib_cplx. tl_term_b3313_4_rib1, no gene assigned.
- 4 GTP C10H12N5O14P3 + 8 H2O + tl_term_b3313_4_rib_cplx -> 4 EF-G.GDP + 4 EF-Tu.GDP + 4 RF1_mono_inact + 4 RF3_mono.GDP_inact + 4 Rrf_mono_inact + 4 b3313 [aa] + b3313_mRNA_2 + 4 GDP C10H12N5O11P2 + 12 H+ + 4 met1_tRNA + 12 Phosphate + 4 rib_70. tl_term_b3313_4_rib2, no gene assigned.
- 4 RF2_mono + 4 RF3_mono.GDP + 4 Rrf_mono + rib_70_elo2_b3313_4_cplx <-> tl_term_b3313_4_rib_cplx2. tl_term_b3313_4_rib_RF2_1, no gene assigned.
- 4 GTP C10H12N5O14P3 + 8 H2O + tl_term_b3313_4_rib_cplx2 -> 4 EF-G.GDP + 4 EF-Tu.GDP + 4 RF2_mono_inact + 4 RF3_mono.GDP_inact + 4 Rrf_mono_inact + 4 b3313 [aa] + b3313_mRNA_2 + 4 GDP C10H12N5O11P2 + 12 H+ + 4 met1_tRNA + 12 Phosphate + 4 rib_70. tl_term_b3313_4_rib_RF2_2, no gene assigned.
- 8 RF1_mono + 8 RF3_mono.GDP + 8 Rrf_mono + rib_70_elo2_b3313_8_cplx <-> tl_term_b3313_8_rib_cplx. tl_term_b3313_8_rib1, no gene assigned.
- 8 GTP C10H12N5O14P3 + 16 H2O + tl_term_b3313_8_rib_cplx -> 8 EF-G.GDP + 8 EF-Tu.GDP + 8 RF1_mono_inact + 8 RF3_mono.GDP_inact + 8 Rrf_mono_inact + 8 b3313 [aa] + b3313_mRNA_2 + 8 GDP C10H12N5O11P2 + 24 H+ + 8 met1_tRNA + 24 Phosphate + 8 rib_70. tl_term_b3313_8_rib2, no gene assigned.
- 8 RF2_mono + 8 RF3_mono.GDP + 8 Rrf_mono + rib_70_elo2_b3313_8_cplx <-> tl_term_b3313_8_rib_cplx2. tl_term_b3313_8_rib_RF2_1, no gene assigned.
- 8 GTP C10H12N5O14P3 + 16 H2O + tl_term_b3313_8_rib_cplx2 -> 8 EF-G.GDP + 8 EF-Tu.GDP + 8 RF2_mono_inact + 8 RF3_mono.GDP_inact + 8 Rrf_mono_inact + 8 b3313 [aa] + b3313_mRNA_2 + 8 GDP C10H12N5O11P2 + 24 H+ + 8 met1_tRNA + 24 Phosphate + 8 rib_70. tl_term_b3313_8_rib_RF2_2, no gene assigned.
- 13 RF1_mono + 13 RF3_mono.GDP + 13 Rrf_mono + rib_70_elo2_b3314_13_cplx <-> tl_term_b3314_13_rib_cplx. tl_term_b3314_13_rib1, no gene assigned.
- 13 GTP C10H12N5O14P3 + 26 H2O + tl_term_b3314_13_rib_cplx -> 13 EF-G.GDP + 13 EF-Tu.GDP + 13 RF1_mono_inact + 13 RF3_mono.GDP_inact + 13 Rrf_mono_inact + 13 b3314 [aa] + b3314_mRNA_2 + 13 GDP C10H12N5O11P2 + 39 H+ + 13 lys1_tRNA + 39 Phosphate + 13 rib_70. tl_term_b3314_13_rib2, no gene assigned.
- b3314_mRNA_2 -> b3314_mRNA_1 + b3314_min_slack + b3314_max_slack. b3314_CONV2, no gene assigned.
- 13 RF2_mono + 13 RF3_mono.GDP + 13 Rrf_mono + rib_70_elo2_b3314_13_cplx <-> tl_term_b3314_13_rib_cplx2. tl_term_b3314_13_rib_RF2_1, no gene assigned.
- 13 GTP C10H12N5O14P3 + 26 H2O + tl_term_b3314_13_rib_cplx2 -> 13 EF-G.GDP + 13 EF-Tu.GDP + 13 RF2_mono_inact + 13 RF3_mono.GDP_inact + 13 Rrf_mono_inact + 13 b3314 [aa] + b3314_mRNA_2 + 13 GDP C10H12N5O11P2 + 39 H+ + 13 lys1_tRNA + 39 Phosphate + 13 rib_70. tl_term_b3314_13_rib_RF2_2, no gene assigned.
- RF1_mono + RF3_mono.GDP + Rrf_mono + rib_70_elo2_b3314_1_cplx <-> tl_term_b3314_1_rib_cplx. tl_term_b3314_1_rib1, no gene assigned.
- GTP C10H12N5O14P3 + 2 H2O + tl_term_b3314_1_rib_cplx -> EF-G.GDP + EF-Tu.GDP + RF1_mono_inact + RF3_mono.GDP_inact + Rrf_mono_inact + b3314 [aa] + b3314_mRNA_2 + GDP C10H12N5O11P2 + 3 H+ + lys1_tRNA + 3 Phosphate + rib_70. tl_term_b3314_1_rib2, no gene assigned.
- RF2_mono + RF3_mono.GDP + Rrf_mono + rib_70_elo2_b3314_1_cplx <-> tl_term_b3314_1_rib_cplx2. tl_term_b3314_1_rib_RF2_1, no gene assigned.
- GTP C10H12N5O14P3 + 2 H2O + tl_term_b3314_1_rib_cplx2 -> EF-G.GDP + EF-Tu.GDP + RF2_mono_inact + RF3_mono.GDP_inact + Rrf_mono_inact + b3314 [aa] + b3314_mRNA_2 + GDP C10H12N5O11P2 + 3 H+ + lys1_tRNA + 3 Phosphate + rib_70. tl_term_b3314_1_rib_RF2_2, no gene assigned.
- 6 RF1_mono + 6 RF3_mono.GDP + 6 Rrf_mono + rib_70_elo2_b3314_6_cplx <-> tl_term_b3314_6_rib_cplx. tl_term_b3314_6_rib1, no gene assigned.
- 6 GTP C10H12N5O14P3 + 12 H2O + tl_term_b3314_6_rib_cplx -> 6 EF-G.GDP + 6 EF-Tu.GDP + 6 RF1_mono_inact + 6 RF3_mono.GDP_inact + 6 Rrf_mono_inact + 6 b3314 [aa] + b3314_mRNA_2 + 6 GDP C10H12N5O11P2 + 18 H+ + 6 lys1_tRNA + 18 Phosphate + 6 rib_70. tl_term_b3314_6_rib2, no gene assigned.
- 6 RF2_mono + 6 RF3_mono.GDP + 6 Rrf_mono + rib_70_elo2_b3314_6_cplx <-> tl_term_b3314_6_rib_cplx2. tl_term_b3314_6_rib_RF2_1, no gene assigned.
- 6 GTP C10H12N5O14P3 + 12 H2O + tl_term_b3314_6_rib_cplx2 -> 6 EF-G.GDP + 6 EF-Tu.GDP + 6 RF2_mono_inact + 6 RF3_mono.GDP_inact + 6 Rrf_mono_inact + 6 b3314 [aa] + b3314_mRNA_2 + 6 GDP C10H12N5O11P2 + 18 H+ + 6 lys1_tRNA + 18 Phosphate + 6 rib_70. tl_term_b3314_6_rib_RF2_2, no gene assigned.
- RF1_mono + RF3_mono.GDP + Rrf_mono + rib_70_elo2_b3315_1_cplx <-> tl_term_b3315_1_rib_cplx. tl_term_b3315_1_rib1, no gene assigned.
- GTP C10H12N5O14P3 + 2 H2O + tl_term_b3315_1_rib_cplx -> EF-G.GDP + EF-Tu.GDP + RF1_mono_inact + RF3_mono.GDP_inact + Rrf_mono_inact + arg1_tRNA + b3315 [aa] + b3315_mRNA_2 + GDP C10H12N5O11P2 + 3 H+ + 3 Phosphate + rib_70. tl_term_b3315_1_rib2, no gene assigned.
- b3315_mRNA_2 -> b3315_mRNA_1 + b3315_min_slack + b3315_max_slack. b3315_CONV2, no gene assigned.
- 3 RF1_mono + 3 RF3_mono.GDP + 3 Rrf_mono + rib_70_elo2_b3315_3_cplx <-> tl_term_b3315_3_rib_cplx. tl_term_b3315_3_rib1, no gene assigned.
- 3 GTP C10H12N5O14P3 + 6 H2O + tl_term_b3315_3_rib_cplx -> 3 EF-G.GDP + 3 EF-Tu.GDP + 3 RF1_mono_inact + 3 RF3_mono.GDP_inact + 3 Rrf_mono_inact + 3 arg1_tRNA + 3 b3315 [aa] + b3315_mRNA_2 + 3 GDP C10H12N5O11P2 + 9 H+ + 9 Phosphate + 3 rib_70. tl_term_b3315_3_rib2, no gene assigned.
- 6 RF1_mono + 6 RF3_mono.GDP + 6 Rrf_mono + rib_70_elo2_b3315_6_cplx <-> tl_term_b3315_6_rib_cplx. tl_term_b3315_6_rib1, no gene assigned.
- 6 GTP C10H12N5O14P3 + 12 H2O + tl_term_b3315_6_rib_cplx -> 6 EF-G.GDP + 6 EF-Tu.GDP + 6 RF1_mono_inact + 6 RF3_mono.GDP_inact + 6 Rrf_mono_inact + 6 arg1_tRNA + 6 b3315 [aa] + b3315_mRNA_2 + 6 GDP C10H12N5O11P2 + 18 H+ + 18 Phosphate + 6 rib_70. tl_term_b3315_6_rib2, no gene assigned.
- RF1_mono + RF3_mono.GDP + Rrf_mono + rib_70_elo2_b3316_1_cplx <-> tl_term_b3316_1_rib_cplx. tl_term_b3316_1_rib1, no gene assigned.
- GTP C10H12N5O14P3 + 2 H2O + tl_term_b3316_1_rib_cplx -> EF-G.GDP + EF-Tu.GDP + RF1_mono_inact + RF3_mono.GDP_inact + Rrf_mono_inact + b3316 [aa] + b3316_mRNA_2 + GDP C10H12N5O11P2 + 3 H+ + lys1_tRNA + 3 Phosphate + rib_70. tl_term_b3316_1_rib2, no gene assigned.
- b3316_mRNA_2 -> b3316_mRNA_1 + b3316_min_slack + b3316_max_slack. b3316_CONV2, no gene assigned.
- RF2_mono + RF3_mono.GDP + Rrf_mono + rib_70_elo2_b3316_1_cplx <-> tl_term_b3316_1_rib_cplx2. tl_term_b3316_1_rib_RF2_1, no gene assigned.
- GTP C10H12N5O14P3 + 2 H2O + tl_term_b3316_1_rib_cplx2 -> EF-G.GDP + EF-Tu.GDP + RF2_mono_inact + RF3_mono.GDP_inact + Rrf_mono_inact + b3316 [aa] + b3316_mRNA_2 + GDP C10H12N5O11P2 + 3 H+ + lys1_tRNA + 3 Phosphate + rib_70. tl_term_b3316_1_rib_RF2_2, no gene assigned.
- 2 RF1_mono + 2 RF3_mono.GDP + 2 Rrf_mono + rib_70_elo2_b3316_2_cplx <-> tl_term_b3316_2_rib_cplx. tl_term_b3316_2_rib1, no gene assigned.
- 2 GTP C10H12N5O14P3 + 4 H2O + tl_term_b3316_2_rib_cplx -> 2 EF-G.GDP + 2 EF-Tu.GDP + 2 RF1_mono_inact + 2 RF3_mono.GDP_inact + 2 Rrf_mono_inact + 2 b3316 [aa] + b3316_mRNA_2 + 2 GDP C10H12N5O11P2 + 6 H+ + 2 lys1_tRNA + 6 Phosphate + 2 rib_70. tl_term_b3316_2_rib2, no gene assigned.
- 2 RF2_mono + 2 RF3_mono.GDP + 2 Rrf_mono + rib_70_elo2_b3316_2_cplx <-> tl_term_b3316_2_rib_cplx2. tl_term_b3316_2_rib_RF2_1, no gene assigned.
- 2 GTP C10H12N5O14P3 + 4 H2O + tl_term_b3316_2_rib_cplx2 -> 2 EF-G.GDP + 2 EF-Tu.GDP + 2 RF2_mono_inact + 2 RF3_mono.GDP_inact + 2 Rrf_mono_inact + 2 b3316 [aa] + b3316_mRNA_2 + 2 GDP C10H12N5O11P2 + 6 H+ + 2 lys1_tRNA + 6 Phosphate + 2 rib_70. tl_term_b3316_2_rib_RF2_2, no gene assigned.
- 5 RF1_mono + 5 RF3_mono.GDP + 5 Rrf_mono + rib_70_elo2_b3316_5_cplx <-> tl_term_b3316_5_rib_cplx. tl_term_b3316_5_rib1, no gene assigned.
- 5 GTP C10H12N5O14P3 + 10 H2O + tl_term_b3316_5_rib_cplx -> 5 EF-G.GDP + 5 EF-Tu.GDP + 5 RF1_mono_inact + 5 RF3_mono.GDP_inact + 5 Rrf_mono_inact + 5 b3316 [aa] + b3316_mRNA_2 + 5 GDP C10H12N5O11P2 + 15 H+ + 5 lys1_tRNA + 15 Phosphate + 5 rib_70. tl_term_b3316_5_rib2, no gene assigned.
- 5 RF2_mono + 5 RF3_mono.GDP + 5 Rrf_mono + rib_70_elo2_b3316_5_cplx <-> tl_term_b3316_5_rib_cplx2. tl_term_b3316_5_rib_RF2_1, no gene assigned.
- 5 GTP C10H12N5O14P3 + 10 H2O + tl_term_b3316_5_rib_cplx2 -> 5 EF-G.GDP + 5 EF-Tu.GDP + 5 RF2_mono_inact + 5 RF3_mono.GDP_inact + 5 Rrf_mono_inact + 5 b3316 [aa] + b3316_mRNA_2 + 5 GDP C10H12N5O11P2 + 15 H+ + 5 lys1_tRNA + 15 Phosphate + 5 rib_70. tl_term_b3316_5_rib_RF2_2, no gene assigned.
- 16 RF1_mono + 16 RF3_mono.GDP + 16 Rrf_mono + rib_70_elo2_b3317_16_cplx <-> tl_term_b3317_16_rib_cplx. tl_term_b3317_16_rib1, no gene assigned.
- 16 GTP C10H12N5O14P3 + 32 H2O + tl_term_b3317_16_rib_cplx -> 16 EF-G.GDP + 16 EF-Tu.GDP + 16 RF1_mono_inact + 16 RF3_mono.GDP_inact + 16 Rrf_mono_inact + 16 b3317 [aa] + b3317_mRNA_2 + 16 GDP C10H12N5O11P2 + 48 H+ + 16 lys1_tRNA + 48 Phosphate + 16 rib_70. tl_term_b3317_16_rib2, no gene assigned.
- b3317_mRNA_2 -> b3317_mRNA_1 + b3317_min_slack + b3317_max_slack. b3317_CONV2, no gene assigned.
- 16 RF2_mono + 16 RF3_mono.GDP + 16 Rrf_mono + rib_70_elo2_b3317_16_cplx <-> tl_term_b3317_16_rib_cplx2. tl_term_b3317_16_rib_RF2_1, no gene assigned.
- 16 GTP C10H12N5O14P3 + 32 H2O + tl_term_b3317_16_rib_cplx2 -> 16 EF-G.GDP + 16 EF-Tu.GDP + 16 RF2_mono_inact + 16 RF3_mono.GDP_inact + 16 Rrf_mono_inact + 16 b3317 [aa] + b3317_mRNA_2 + 16 GDP C10H12N5O11P2 + 48 H+ + 16 lys1_tRNA + 48 Phosphate + 16 rib_70. tl_term_b3317_16_rib_RF2_2, no gene assigned.
- RF1_mono + RF3_mono.GDP + Rrf_mono + rib_70_elo2_b3317_1_cplx <-> tl_term_b3317_1_rib_cplx. tl_term_b3317_1_rib1, no gene assigned.
- GTP C10H12N5O14P3 + 2 H2O + tl_term_b3317_1_rib_cplx -> EF-G.GDP + EF-Tu.GDP + RF1_mono_inact + RF3_mono.GDP_inact + Rrf_mono_inact + b3317 [aa] + b3317_mRNA_2 + GDP C10H12N5O11P2 + 3 H+ + lys1_tRNA + 3 Phosphate + rib_70. tl_term_b3317_1_rib2, no gene assigned.
- RF2_mono + RF3_mono.GDP + Rrf_mono + rib_70_elo2_b3317_1_cplx <-> tl_term_b3317_1_rib_cplx2. tl_term_b3317_1_rib_RF2_1, no gene assigned.
- GTP C10H12N5O14P3 + 2 H2O + tl_term_b3317_1_rib_cplx2 -> EF-G.GDP + EF-Tu.GDP + RF2_mono_inact + RF3_mono.GDP_inact + Rrf_mono_inact + b3317 [aa] + b3317_mRNA_2 + GDP C10H12N5O11P2 + 3 H+ + lys1_tRNA + 3 Phosphate + rib_70. tl_term_b3317_1_rib_RF2_2, no gene assigned.
- 8 RF1_mono + 8 RF3_mono.GDP + 8 Rrf_mono + rib_70_elo2_b3317_8_cplx <-> tl_term_b3317_8_rib_cplx. tl_term_b3317_8_rib1, no gene assigned.
- 8 GTP C10H12N5O14P3 + 16 H2O + tl_term_b3317_8_rib_cplx -> 8 EF-G.GDP + 8 EF-Tu.GDP + 8 RF1_mono_inact + 8 RF3_mono.GDP_inact + 8 Rrf_mono_inact + 8 b3317 [aa] + b3317_mRNA_2 + 8 GDP C10H12N5O11P2 + 24 H+ + 8 lys1_tRNA + 24 Phosphate + 8 rib_70. tl_term_b3317_8_rib2, no gene assigned.
- 8 RF2_mono + 8 RF3_mono.GDP + 8 Rrf_mono + rib_70_elo2_b3317_8_cplx <-> tl_term_b3317_8_rib_cplx2. tl_term_b3317_8_rib_RF2_1, no gene assigned.
- 8 GTP C10H12N5O14P3 + 16 H2O + tl_term_b3317_8_rib_cplx2 -> 8 EF-G.GDP + 8 EF-Tu.GDP + 8 RF2_mono_inact + 8 RF3_mono.GDP_inact + 8 Rrf_mono_inact + 8 b3317 [aa] + b3317_mRNA_2 + 8 GDP C10H12N5O11P2 + 24 H+ + 8 lys1_tRNA + 24 Phosphate + 8 rib_70. tl_term_b3317_8_rib_RF2_2, no gene assigned.
- RF1_mono + RF3_mono.GDP + Rrf_mono + rib_70_elo2_b3318_1_cplx <-> tl_term_b3318_1_rib_cplx. tl_term_b3318_1_rib1, no gene assigned.
- GTP C10H12N5O14P3 + 2 H2O + tl_term_b3318_1_rib_cplx -> EF-G.GDP + EF-Tu.GDP + RF1_mono_inact + RF3_mono.GDP_inact + Rrf_mono_inact + b3318 [aa] + b3318_mRNA_2 + GDP C10H12N5O11P2 + glu1_tRNA + 3 H+ + 3 Phosphate + rib_70. tl_term_b3318_1_rib2, no gene assigned.
- b3318_mRNA_2 -> b3318_mRNA_1 + b3318_min_slack + b3318_max_slack. b3318_CONV2, no gene assigned.
- RF2_mono + RF3_mono.GDP + Rrf_mono + rib_70_elo2_b3318_1_cplx <-> tl_term_b3318_1_rib_cplx2. tl_term_b3318_1_rib_RF2_1, no gene assigned.
- GTP C10H12N5O14P3 + 2 H2O + tl_term_b3318_1_rib_cplx2 -> EF-G.GDP + EF-Tu.GDP + RF2_mono_inact + RF3_mono.GDP_inact + Rrf_mono_inact + b3318 [aa] + b3318_mRNA_2 + GDP C10H12N5O11P2 + glu1_tRNA + 3 H+ + 3 Phosphate + rib_70. tl_term_b3318_1_rib_RF2_2, no gene assigned.
- 2 RF1_mono + 2 RF3_mono.GDP + 2 Rrf_mono + rib_70_elo2_b3318_2_cplx <-> tl_term_b3318_2_rib_cplx. tl_term_b3318_2_rib1, no gene assigned.
- 2 GTP C10H12N5O14P3 + 4 H2O + tl_term_b3318_2_rib_cplx -> 2 EF-G.GDP + 2 EF-Tu.GDP + 2 RF1_mono_inact + 2 RF3_mono.GDP_inact + 2 Rrf_mono_inact + 2 b3318 [aa] + b3318_mRNA_2 + 2 GDP C10H12N5O11P2 + 2 glu1_tRNA + 6 H+ + 6 Phosphate + 2 rib_70. tl_term_b3318_2_rib2, no gene assigned.
- 2 RF2_mono + 2 RF3_mono.GDP + 2 Rrf_mono + rib_70_elo2_b3318_2_cplx <-> tl_term_b3318_2_rib_cplx2. tl_term_b3318_2_rib_RF2_1, no gene assigned.
- 2 GTP C10H12N5O14P3 + 4 H2O + tl_term_b3318_2_rib_cplx2 -> 2 EF-G.GDP + 2 EF-Tu.GDP + 2 RF2_mono_inact + 2 RF3_mono.GDP_inact + 2 Rrf_mono_inact + 2 b3318 [aa] + b3318_mRNA_2 + 2 GDP C10H12N5O11P2 + 2 glu1_tRNA + 6 H+ + 6 Phosphate + 2 rib_70. tl_term_b3318_2_rib_RF2_2, no gene assigned.
- 5 RF1_mono + 5 RF3_mono.GDP + 5 Rrf_mono + rib_70_elo2_b3318_5_cplx <-> tl_term_b3318_5_rib_cplx. tl_term_b3318_5_rib1, no gene assigned.
- 5 GTP C10H12N5O14P3 + 10 H2O + tl_term_b3318_5_rib_cplx -> 5 EF-G.GDP + 5 EF-Tu.GDP + 5 RF1_mono_inact + 5 RF3_mono.GDP_inact + 5 Rrf_mono_inact + 5 b3318 [aa] + b3318_mRNA_2 + 5 GDP C10H12N5O11P2 + 5 glu1_tRNA + 15 H+ + 15 Phosphate + 5 rib_70. tl_term_b3318_5_rib2, no gene assigned.
- 5 RF2_mono + 5 RF3_mono.GDP + 5 Rrf_mono + rib_70_elo2_b3318_5_cplx <-> tl_term_b3318_5_rib_cplx2. tl_term_b3318_5_rib_RF2_1, no gene assigned.
- 5 GTP C10H12N5O14P3 + 10 H2O + tl_term_b3318_5_rib_cplx2 -> 5 EF-G.GDP + 5 EF-Tu.GDP + 5 RF2_mono_inact + 5 RF3_mono.GDP_inact + 5 Rrf_mono_inact + 5 b3318 [aa] + b3318_mRNA_2 + 5 GDP C10H12N5O11P2 + 5 glu1_tRNA + 15 H+ + 15 Phosphate + 5 rib_70. tl_term_b3318_5_rib_RF2_2, no gene assigned.
- 11 RF1_mono + 11 RF3_mono.GDP + 11 Rrf_mono + rib_70_elo2_b3319_11_cplx <-> tl_term_b3319_11_rib_cplx. tl_term_b3319_11_rib1, no gene assigned.
- 11 GTP C10H12N5O14P3 + 22 H2O + tl_term_b3319_11_rib_cplx -> 11 EF-G.GDP + 11 EF-Tu.GDP + 11 RF1_mono_inact + 11 RF3_mono.GDP_inact + 11 Rrf_mono_inact + 11 ala1_tRNA + 11 b3319 [aa] + b3319_mRNA_2 + 11 GDP C10H12N5O11P2 + 33 H+ + 33 Phosphate + 11 rib_70. tl_term_b3319_11_rib2, no gene assigned.
- b3319_mRNA_2 -> b3319_mRNA_1 + b3319_min_slack + b3319_max_slack. b3319_CONV2, no gene assigned.
- RF1_mono + RF3_mono.GDP + Rrf_mono + rib_70_elo2_b3319_1_cplx <-> tl_term_b3319_1_rib_cplx. tl_term_b3319_1_rib1, no gene assigned.
- GTP C10H12N5O14P3 + 2 H2O + tl_term_b3319_1_rib_cplx -> EF-G.GDP + EF-Tu.GDP + RF1_mono_inact + RF3_mono.GDP_inact + Rrf_mono_inact + ala1_tRNA + b3319 [aa] + b3319_mRNA_2 + GDP C10H12N5O11P2 + 3 H+ + 3 Phosphate + rib_70. tl_term_b3319_1_rib2, no gene assigned.
- 5 RF1_mono + 5 RF3_mono.GDP + 5 Rrf_mono + rib_70_elo2_b3319_5_cplx <-> tl_term_b3319_5_rib_cplx. tl_term_b3319_5_rib1, no gene assigned.
- 5 GTP C10H12N5O14P3 + 10 H2O + tl_term_b3319_5_rib_cplx -> 5 EF-G.GDP + 5 EF-Tu.GDP + 5 RF1_mono_inact + 5 RF3_mono.GDP_inact + 5 Rrf_mono_inact + 5 ala1_tRNA + 5 b3319 [aa] + b3319_mRNA_2 + 5 GDP C10H12N5O11P2 + 15 H+ + 15 Phosphate + 5 rib_70. tl_term_b3319_5_rib2, no gene assigned.
- 12 RF1_mono + 12 RF3_mono.GDP + 12 Rrf_mono + rib_70_elo2_b3320_12_cplx <-> tl_term_b3320_12_rib_cplx. tl_term_b3320_12_rib1, no gene assigned.
- 12 GTP C10H12N5O14P3 + 24 H2O + tl_term_b3320_12_rib_cplx -> 12 EF-G.GDP + 12 EF-Tu.GDP + 12 RF1_mono_inact + 12 RF3_mono.GDP_inact + 12 Rrf_mono_inact + 12 ala1_tRNA + 12 b3320 [aa] + b3320_mRNA_2 + 12 GDP C10H12N5O11P2 + 36 H+ + 36 Phosphate + 12 rib_70. tl_term_b3320_12_rib2, no gene assigned.
- b3320_mRNA_2 -> b3320_mRNA_1 + b3320_min_slack + b3320_max_slack. b3320_CONV2, no gene assigned.
- 12 RF2_mono + 12 RF3_mono.GDP + 12 Rrf_mono + rib_70_elo2_b3320_12_cplx <-> tl_term_b3320_12_rib_cplx2. tl_term_b3320_12_rib_RF2_1, no gene assigned.
- 12 GTP C10H12N5O14P3 + 24 H2O + tl_term_b3320_12_rib_cplx2 -> 12 EF-G.GDP + 12 EF-Tu.GDP + 12 RF2_mono_inact + 12 RF3_mono.GDP_inact + 12 Rrf_mono_inact + 12 ala1_tRNA + 12 b3320 [aa] + b3320_mRNA_2 + 12 GDP C10H12N5O11P2 + 36 H+ + 36 Phosphate + 12 rib_70. tl_term_b3320_12_rib_RF2_2, no gene assigned.
- RF1_mono + RF3_mono.GDP + Rrf_mono + rib_70_elo2_b3320_1_cplx <-> tl_term_b3320_1_rib_cplx. tl_term_b3320_1_rib1, no gene assigned.
- GTP C10H12N5O14P3 + 2 H2O + tl_term_b3320_1_rib_cplx -> EF-G.GDP + EF-Tu.GDP + RF1_mono_inact + RF3_mono.GDP_inact + Rrf_mono_inact + ala1_tRNA + b3320 [aa] + b3320_mRNA_2 + GDP C10H12N5O11P2 + 3 H+ + 3 Phosphate + rib_70. tl_term_b3320_1_rib2, no gene assigned.
- RF2_mono + RF3_mono.GDP + Rrf_mono + rib_70_elo2_b3320_1_cplx <-> tl_term_b3320_1_rib_cplx2. tl_term_b3320_1_rib_RF2_1, no gene assigned.
- GTP C10H12N5O14P3 + 2 H2O + tl_term_b3320_1_rib_cplx2 -> EF-G.GDP + EF-Tu.GDP + RF2_mono_inact + RF3_mono.GDP_inact + Rrf_mono_inact + ala1_tRNA + b3320 [aa] + b3320_mRNA_2 + GDP C10H12N5O11P2 + 3 H+ + 3 Phosphate + rib_70. tl_term_b3320_1_rib_RF2_2, no gene assigned.
- 6 RF1_mono + 6 RF3_mono.GDP + 6 Rrf_mono + rib_70_elo2_b3320_6_cplx <-> tl_term_b3320_6_rib_cplx. tl_term_b3320_6_rib1, no gene assigned.
- 6 GTP C10H12N5O14P3 + 12 H2O + tl_term_b3320_6_rib_cplx -> 6 EF-G.GDP + 6 EF-Tu.GDP + 6 RF1_mono_inact + 6 RF3_mono.GDP_inact + 6 Rrf_mono_inact + 6 ala1_tRNA + 6 b3320 [aa] + b3320_mRNA_2 + 6 GDP C10H12N5O11P2 + 18 H+ + 18 Phosphate + 6 rib_70. tl_term_b3320_6_rib2, no gene assigned.
- 6 RF2_mono + 6 RF3_mono.GDP + 6 Rrf_mono + rib_70_elo2_b3320_6_cplx <-> tl_term_b3320_6_rib_cplx2. tl_term_b3320_6_rib_RF2_1, no gene assigned.
- 6 GTP C10H12N5O14P3 + 12 H2O + tl_term_b3320_6_rib_cplx2 -> 6 EF-G.GDP + 6 EF-Tu.GDP + 6 RF2_mono_inact + 6 RF3_mono.GDP_inact + 6 Rrf_mono_inact + 6 ala1_tRNA + 6 b3320 [aa] + b3320_mRNA_2 + 6 GDP C10H12N5O11P2 + 18 H+ + 18 Phosphate + 6 rib_70. tl_term_b3320_6_rib_RF2_2, no gene assigned.
- RF1_mono + RF3_mono.GDP + Rrf_mono + rib_70_elo2_b3321_1_cplx <-> tl_term_b3321_1_rib_cplx. tl_term_b3321_1_rib1, no gene assigned.
- GTP C10H12N5O14P3 + 2 H2O + tl_term_b3321_1_rib_cplx -> EF-G.GDP + EF-Tu.GDP + RF1_mono_inact + RF3_mono.GDP_inact + Rrf_mono_inact + b3321 [aa] + b3321_mRNA_2 + GDP C10H12N5O11P2 + gly1_tRNA + 3 H+ + 3 Phosphate + rib_70. tl_term_b3321_1_rib2, no gene assigned.
- b3321_mRNA_2 -> b3321_mRNA_1 + b3321_min_slack + b3321_max_slack. b3321_CONV2, no gene assigned.
- RF2_mono + RF3_mono.GDP + Rrf_mono + rib_70_elo2_b3321_1_cplx <-> tl_term_b3321_1_rib_cplx2. tl_term_b3321_1_rib_RF2_1, no gene assigned.
- GTP C10H12N5O14P3 + 2 H2O + tl_term_b3321_1_rib_cplx2 -> EF-G.GDP + EF-Tu.GDP + RF2_mono_inact + RF3_mono.GDP_inact + Rrf_mono_inact + b3321 [aa] + b3321_mRNA_2 + GDP C10H12N5O11P2 + gly1_tRNA + 3 H+ + 3 Phosphate + rib_70. tl_term_b3321_1_rib_RF2_2, no gene assigned.
- 3 RF1_mono + 3 RF3_mono.GDP + 3 Rrf_mono + rib_70_elo2_b3321_3_cplx <-> tl_term_b3321_3_rib_cplx. tl_term_b3321_3_rib1, no gene assigned.
- 3 GTP C10H12N5O14P3 + 6 H2O + tl_term_b3321_3_rib_cplx -> 3 EF-G.GDP + 3 EF-Tu.GDP + 3 RF1_mono_inact + 3 RF3_mono.GDP_inact + 3 Rrf_mono_inact + 3 b3321 [aa] + b3321_mRNA_2 + 3 GDP C10H12N5O11P2 + 3 gly1_tRNA + 9 H+ + 9 Phosphate + 3 rib_70. tl_term_b3321_3_rib2, no gene assigned.
- 3 RF2_mono + 3 RF3_mono.GDP + 3 Rrf_mono + rib_70_elo2_b3321_3_cplx <-> tl_term_b3321_3_rib_cplx2. tl_term_b3321_3_rib_RF2_1, no gene assigned.
- 3 GTP C10H12N5O14P3 + 6 H2O + tl_term_b3321_3_rib_cplx2 -> 3 EF-G.GDP + 3 EF-Tu.GDP + 3 RF2_mono_inact + 3 RF3_mono.GDP_inact + 3 Rrf_mono_inact + 3 b3321 [aa] + b3321_mRNA_2 + 3 GDP C10H12N5O11P2 + 3 gly1_tRNA + 9 H+ + 9 Phosphate + 3 rib_70. tl_term_b3321_3_rib_RF2_2, no gene assigned.
- 6 RF1_mono + 6 RF3_mono.GDP + 6 Rrf_mono + rib_70_elo2_b3321_6_cplx <-> tl_term_b3321_6_rib_cplx. tl_term_b3321_6_rib1, no gene assigned.
- 6 GTP C10H12N5O14P3 + 12 H2O + tl_term_b3321_6_rib_cplx -> 6 EF-G.GDP + 6 EF-Tu.GDP + 6 RF1_mono_inact + 6 RF3_mono.GDP_inact + 6 Rrf_mono_inact + 6 b3321 [aa] + b3321_mRNA_2 + 6 GDP C10H12N5O11P2 + 6 gly1_tRNA + 18 H+ + 18 Phosphate + 6 rib_70. tl_term_b3321_6_rib2, no gene assigned.
- 6 RF2_mono + 6 RF3_mono.GDP + 6 Rrf_mono + rib_70_elo2_b3321_6_cplx <-> tl_term_b3321_6_rib_cplx2. tl_term_b3321_6_rib_RF2_1, no gene assigned.
- 6 GTP C10H12N5O14P3 + 12 H2O + tl_term_b3321_6_rib_cplx2 -> 6 EF-G.GDP + 6 EF-Tu.GDP + 6 RF2_mono_inact + 6 RF3_mono.GDP_inact + 6 Rrf_mono_inact + 6 b3321 [aa] + b3321_mRNA_2 + 6 GDP C10H12N5O11P2 + 6 gly1_tRNA + 18 H+ + 18 Phosphate + 6 rib_70. tl_term_b3321_6_rib_RF2_2, no gene assigned.
- 11 RF1_mono + 11 RF3_mono.GDP + 11 Rrf_mono + rib_70_elo2_b3339_11_cplx <-> tl_term_b3339_11_rib_cplx. tl_term_b3339_11_rib1, no gene assigned.
- 11 GTP C10H12N5O14P3 + 22 H2O + tl_term_b3339_11_rib_cplx -> 11 EF-G.GDP + 11 EF-Tu.GDP + 11 RF1_mono_inact + 11 RF3_mono.GDP_inact + 11 Rrf_mono_inact + 11 b3339 [aa] + b3339_mRNA_2 + 11 GDP C10H12N5O11P2 + 11 gly1_tRNA + 33 H+ + 33 Phosphate + 11 rib_70. tl_term_b3339_11_rib2, no gene assigned.
- b3339_mRNA_2 -> b3339_mRNA_1 + b3339_min_slack + b3339_max_slack. b3339_CONV2, no gene assigned.
- 11 RF2_mono + 11 RF3_mono.GDP + 11 Rrf_mono + rib_70_elo2_b3339_11_cplx <-> tl_term_b3339_11_rib_cplx2. tl_term_b3339_11_rib_RF2_1, no gene assigned.
- 11 GTP C10H12N5O14P3 + 22 H2O + tl_term_b3339_11_rib_cplx2 -> 11 EF-G.GDP + 11 EF-Tu.GDP + 11 RF2_mono_inact + 11 RF3_mono.GDP_inact + 11 Rrf_mono_inact + 11 b3339 [aa] + b3339_mRNA_2 + 11 GDP C10H12N5O11P2 + 11 gly1_tRNA + 33 H+ + 33 Phosphate + 11 rib_70. tl_term_b3339_11_rib_RF2_2, no gene assigned.
- RF1_mono + RF3_mono.GDP + Rrf_mono + rib_70_elo2_b3339_1_cplx <-> tl_term_b3339_1_rib_cplx. tl_term_b3339_1_rib1, no gene assigned.
- GTP C10H12N5O14P3 + 2 H2O + tl_term_b3339_1_rib_cplx -> EF-G.GDP + EF-Tu.GDP + RF1_mono_inact + RF3_mono.GDP_inact + Rrf_mono_inact + b3339 [aa] + b3339_mRNA_2 + GDP C10H12N5O11P2 + gly1_tRNA + 3 H+ + 3 Phosphate + rib_70. tl_term_b3339_1_rib2, no gene assigned.
- RF2_mono + RF3_mono.GDP + Rrf_mono + rib_70_elo2_b3339_1_cplx <-> tl_term_b3339_1_rib_cplx2. tl_term_b3339_1_rib_RF2_1, no gene assigned.
- GTP C10H12N5O14P3 + 2 H2O + tl_term_b3339_1_rib_cplx2 -> EF-G.GDP + EF-Tu.GDP + RF2_mono_inact + RF3_mono.GDP_inact + Rrf_mono_inact + b3339 [aa] + b3339_mRNA_2 + GDP C10H12N5O11P2 + gly1_tRNA + 3 H+ + 3 Phosphate + rib_70. tl_term_b3339_1_rib_RF2_2, no gene assigned.
- 23 RF1_mono + 23 RF3_mono.GDP + 23 Rrf_mono + rib_70_elo2_b3339_23_cplx <-> tl_term_b3339_23_rib_cplx. tl_term_b3339_23_rib1, no gene assigned.
- 23 GTP C10H12N5O14P3 + 46 H2O + tl_term_b3339_23_rib_cplx -> 23 EF-G.GDP + 23 EF-Tu.GDP + 23 RF1_mono_inact + 23 RF3_mono.GDP_inact + 23 Rrf_mono_inact + 23 b3339 [aa] + b3339_mRNA_2 + 23 GDP C10H12N5O11P2 + 23 gly1_tRNA + 69 H+ + 69 Phosphate + 23 rib_70. tl_term_b3339_23_rib2, no gene assigned.
- 23 RF2_mono + 23 RF3_mono.GDP + 23 Rrf_mono + rib_70_elo2_b3339_23_cplx <-> tl_term_b3339_23_rib_cplx2. tl_term_b3339_23_rib_RF2_1, no gene assigned.
- 23 GTP C10H12N5O14P3 + 46 H2O + tl_term_b3339_23_rib_cplx2 -> 23 EF-G.GDP + 23 EF-Tu.GDP + 23 RF2_mono_inact + 23 RF3_mono.GDP_inact + 23 Rrf_mono_inact + 23 b3339 [aa] + b3339_mRNA_2 + 23 GDP C10H12N5O11P2 + 23 gly1_tRNA + 69 H+ + 69 Phosphate + 23 rib_70. tl_term_b3339_23_rib_RF2_2, no gene assigned.
- RF1_mono + RF3_mono.GDP + Rrf_mono + rib_70_elo2_b3340_1_cplx <-> tl_term_b3340_1_rib_cplx. tl_term_b3340_1_rib1, no gene assigned.
- GTP C10H12N5O14P3 + 2 H2O + tl_term_b3340_1_rib_cplx -> EF-G.GDP + EF-Tu.GDP + RF1_mono_inact + RF3_mono.GDP_inact + Rrf_mono_inact + b3340 [aa] + b3340_mRNA_2 + GDP C10H12N5O11P2 + 3 H+ + lys1_tRNA + 3 Phosphate + rib_70. tl_term_b3340_1_rib2, no gene assigned.
- b3340_mRNA_2 -> b3340_mRNA_1 + b3340_min_slack + b3340_max_slack. b3340_CONV2, no gene assigned.
- RF2_mono + RF3_mono.GDP + Rrf_mono + rib_70_elo2_b3340_1_cplx <-> tl_term_b3340_1_rib_cplx2. tl_term_b3340_1_rib_RF2_1, no gene assigned.
- GTP C10H12N5O14P3 + 2 H2O + tl_term_b3340_1_rib_cplx2 -> EF-G.GDP + EF-Tu.GDP + RF2_mono_inact + RF3_mono.GDP_inact + Rrf_mono_inact + b3340 [aa] + b3340_mRNA_2 + GDP C10H12N5O11P2 + 3 H+ + lys1_tRNA + 3 Phosphate + rib_70. tl_term_b3340_1_rib_RF2_2, no gene assigned.
- 20 RF1_mono + 20 RF3_mono.GDP + 20 Rrf_mono + rib_70_elo2_b3340_20_cplx <-> tl_term_b3340_20_rib_cplx. tl_term_b3340_20_rib1, no gene assigned.
- 20 GTP C10H12N5O14P3 + 40 H2O + tl_term_b3340_20_rib_cplx -> 20 EF-G.GDP + 20 EF-Tu.GDP + 20 RF1_mono_inact + 20 RF3_mono.GDP_inact + 20 Rrf_mono_inact + 20 b3340 [aa] + b3340_mRNA_2 + 20 GDP C10H12N5O11P2 + 60 H+ + 20 lys1_tRNA + 60 Phosphate + 20 rib_70. tl_term_b3340_20_rib2, no gene assigned.
- 20 RF2_mono + 20 RF3_mono.GDP + 20 Rrf_mono + rib_70_elo2_b3340_20_cplx <-> tl_term_b3340_20_rib_cplx2. tl_term_b3340_20_rib_RF2_1, no gene assigned.
- 20 GTP C10H12N5O14P3 + 40 H2O + tl_term_b3340_20_rib_cplx2 -> 20 EF-G.GDP + 20 EF-Tu.GDP + 20 RF2_mono_inact + 20 RF3_mono.GDP_inact + 20 Rrf_mono_inact + 20 b3340 [aa] + b3340_mRNA_2 + 20 GDP C10H12N5O11P2 + 60 H+ + 20 lys1_tRNA + 60 Phosphate + 20 rib_70. tl_term_b3340_20_rib_RF2_2, no gene assigned.
- 41 RF1_mono + 41 RF3_mono.GDP + 41 Rrf_mono + rib_70_elo2_b3340_41_cplx <-> tl_term_b3340_41_rib_cplx. tl_term_b3340_41_rib1, no gene assigned.
- 41 GTP C10H12N5O14P3 + 82 H2O + tl_term_b3340_41_rib_cplx -> 41 EF-G.GDP + 41 EF-Tu.GDP + 41 RF1_mono_inact + 41 RF3_mono.GDP_inact + 41 Rrf_mono_inact + 41 b3340 [aa] + b3340_mRNA_2 + 41 GDP C10H12N5O11P2 + 123 H+ + 41 lys1_tRNA + 123 Phosphate + 41 rib_70. tl_term_b3340_41_rib2, no gene assigned.
- 41 RF2_mono + 41 RF3_mono.GDP + 41 Rrf_mono + rib_70_elo2_b3340_41_cplx <-> tl_term_b3340_41_rib_cplx2. tl_term_b3340_41_rib_RF2_1, no gene assigned.
- 41 GTP C10H12N5O14P3 + 82 H2O + tl_term_b3340_41_rib_cplx2 -> 41 EF-G.GDP + 41 EF-Tu.GDP + 41 RF2_mono_inact + 41 RF3_mono.GDP_inact + 41 Rrf_mono_inact + 41 b3340 [aa] + b3340_mRNA_2 + 41 GDP C10H12N5O11P2 + 123 H+ + 41 lys1_tRNA + 123 Phosphate + 41 rib_70. tl_term_b3340_41_rib_RF2_2, no gene assigned.
- 10 RF1_mono + 10 RF3_mono.GDP + 10 Rrf_mono + rib_70_elo2_b3341_10_cplx <-> tl_term_b3341_10_rib_cplx. tl_term_b3341_10_rib1, no gene assigned.
- 10 GTP C10H12N5O14P3 + 20 H2O + tl_term_b3341_10_rib_cplx -> 10 EF-G.GDP + 10 EF-Tu.GDP + 10 RF1_mono_inact + 10 RF3_mono.GDP_inact + 10 Rrf_mono_inact + 10 asn1_tRNA + 10 b3341 [aa] + b3341_mRNA_2 + 10 GDP C10H12N5O11P2 + 30 H+ + 30 Phosphate + 10 rib_70. tl_term_b3341_10_rib2, no gene assigned.
- b3341_mRNA_2 -> b3341_mRNA_1 + b3341_min_slack + b3341_max_slack. b3341_CONV2, no gene assigned.
- RF1_mono + RF3_mono.GDP + Rrf_mono + rib_70_elo2_b3341_1_cplx <-> tl_term_b3341_1_rib_cplx. tl_term_b3341_1_rib1, no gene assigned.
- GTP C10H12N5O14P3 + 2 H2O + tl_term_b3341_1_rib_cplx -> EF-G.GDP + EF-Tu.GDP + RF1_mono_inact + RF3_mono.GDP_inact + Rrf_mono_inact + asn1_tRNA + b3341 [aa] + b3341_mRNA_2 + GDP C10H12N5O11P2 + 3 H+ + 3 Phosphate + rib_70. tl_term_b3341_1_rib2, no gene assigned.
- 5 RF1_mono + 5 RF3_mono.GDP + 5 Rrf_mono + rib_70_elo2_b3341_5_cplx <-> tl_term_b3341_5_rib_cplx. tl_term_b3341_5_rib1, no gene assigned.
- 5 GTP C10H12N5O14P3 + 10 H2O + tl_term_b3341_5_rib_cplx -> 5 EF-G.GDP + 5 EF-Tu.GDP + 5 RF1_mono_inact + 5 RF3_mono.GDP_inact + 5 Rrf_mono_inact + 5 asn1_tRNA + 5 b3341 [aa] + b3341_mRNA_2 + 5 GDP C10H12N5O11P2 + 15 H+ + 15 Phosphate + 5 rib_70. tl_term_b3341_5_rib2, no gene assigned.
- RF1_mono + RF3_mono.GDP + Rrf_mono + rib_70_elo2_b3342_1_cplx <-> tl_term_b3342_1_rib_cplx. tl_term_b3342_1_rib1, no gene assigned.
- GTP C10H12N5O14P3 + 2 H2O + tl_term_b3342_1_rib_cplx -> EF-G.GDP + EF-Tu.GDP + RF1_mono_inact + RF3_mono.GDP_inact + Rrf_mono_inact + ala1_tRNA + b3342 [aa] + b3342_mRNA_2 + GDP C10H12N5O11P2 + 3 H+ + 3 Phosphate + rib_70. tl_term_b3342_1_rib2, no gene assigned.
- b3342_mRNA_2 -> b3342_mRNA_1 + b3342_min_slack + b3342_max_slack. b3342_CONV2, no gene assigned.
- RF2_mono + RF3_mono.GDP + Rrf_mono + rib_70_elo2_b3342_1_cplx <-> tl_term_b3342_1_rib_cplx2. tl_term_b3342_1_rib_RF2_1, no gene assigned.
- GTP C10H12N5O14P3 + 2 H2O + tl_term_b3342_1_rib_cplx2 -> EF-G.GDP + EF-Tu.GDP + RF2_mono_inact + RF3_mono.GDP_inact + Rrf_mono_inact + ala1_tRNA + b3342 [aa] + b3342_mRNA_2 + GDP C10H12N5O11P2 + 3 H+ + 3 Phosphate + rib_70. tl_term_b3342_1_rib_RF2_2, no gene assigned.
- 3 RF1_mono + 3 RF3_mono.GDP + 3 Rrf_mono + rib_70_elo2_b3342_3_cplx <-> tl_term_b3342_3_rib_cplx. tl_term_b3342_3_rib1, no gene assigned.
- 3 GTP C10H12N5O14P3 + 6 H2O + tl_term_b3342_3_rib_cplx -> 3 EF-G.GDP + 3 EF-Tu.GDP + 3 RF1_mono_inact + 3 RF3_mono.GDP_inact + 3 Rrf_mono_inact + 3 ala1_tRNA + 3 b3342 [aa] + b3342_mRNA_2 + 3 GDP C10H12N5O11P2 + 9 H+ + 9 Phosphate + 3 rib_70. tl_term_b3342_3_rib2, no gene assigned.
- 3 RF2_mono + 3 RF3_mono.GDP + 3 Rrf_mono + rib_70_elo2_b3342_3_cplx <-> tl_term_b3342_3_rib_cplx2. tl_term_b3342_3_rib_RF2_1, no gene assigned.
- 3 GTP C10H12N5O14P3 + 6 H2O + tl_term_b3342_3_rib_cplx2 -> 3 EF-G.GDP + 3 EF-Tu.GDP + 3 RF2_mono_inact + 3 RF3_mono.GDP_inact + 3 Rrf_mono_inact + 3 ala1_tRNA + 3 b3342 [aa] + b3342_mRNA_2 + 3 GDP C10H12N5O11P2 + 9 H+ + 9 Phosphate + 3 rib_70. tl_term_b3342_3_rib_RF2_2, no gene assigned.
- 7 RF1_mono + 7 RF3_mono.GDP + 7 Rrf_mono + rib_70_elo2_b3342_7_cplx <-> tl_term_b3342_7_rib_cplx. tl_term_b3342_7_rib1, no gene assigned.